A KEGG organism pathway
Organism: Bombella sp. ESL0368 (Prokaryotes > Bacteria > Alphaproteobacteria > Bombella)
Genes are placed on KEGG's reference pathway by orthology. The organism may not use every step.

[Reaction sequence 1]
Step 1: beta-D-Glucose 6-phosphate <=> D-Glucono-1,5-lactone 6-phosphate. beta-D-Glucose 6-phosphate + NADP+ <=> D-Glucono-1,5-lactone 6-phosphate + NADPH + H+ (R02736, EC 1.1.1.363, 1.1.1.49). Catalysed by glucose-6-phosphate 1-dehydrogenase: zwf (GN304_05640). Alternatively: beta-D-Glucose 6-phosphate + NAD+ <=> D-Glucono-1,5-lactone 6-phosphate + NADH + H+ (R10907, EC 1.1.1.363). Catalysed by glucose-6-phosphate 1-dehydrogenase: zwf.
Step 2: D-Glucono-1,5-lactone 6-phosphate <=> 6-Phospho-D-gluconate. D-Glucono-1,5-lactone 6-phosphate + H2O <=> 6-Phospho-D-gluconate (R02035, EC 3.1.1.31). Catalysed by 6-phosphogluconolactonase: pgl (GN304_02635); 6-phosphogluconolactonase: GN304_05245.
Step 3: 6-Phospho-D-gluconate <=> D-Ribulose 5-phosphate. 6-Phospho-D-gluconate + NADP+ <=> D-Ribulose 5-phosphate + CO2 + NADPH + H+ (R01528, EC 1.1.1.44). Catalysed by 6-phosphogluconate dehydrogenase: gnd (GN304_02625). Alternatively: 6-Phospho-D-gluconate + NAD+ <=> D-Ribulose 5-phosphate + CO2 + NADH + H+ (R10221, EC 1.1.1.343). Catalysed by 6-phosphogluconate dehydrogenase: gnd.
Step 4: D-Ribulose 5-phosphate <=> D-Xylulose 5-phosphate (R01529, EC 5.1.3.1). Catalysed by ribulose-phosphate 3-epimerase: rpe (GN304_00535).
Step 5: From the product of step 3: D-Ribulose 5-phosphate <=> D-Ribose 5-phosphate. D-Ribose 5-phosphate <=> D-Ribulose 5-phosphate (R01056, EC 5.3.1.6). Catalysed by ribose 5-phosphate isomerase A: rpiA (GN304_02640).
Step 6: D-Ribose 5-phosphate + D-Xylulose 5-phosphate <=> Sedoheptulose 7-phosphate + D-Glyceraldehyde 3-phosphate. Sedoheptulose 7-phosphate + D-Glyceraldehyde 3-phosphate <=> D-Ribose 5-phosphate + D-Xylulose 5-phosphate (R01641, EC 2.2.1.1). Catalysed by transketolase: tkt (GN304_02615).
Step 7: Sedoheptulose 7-phosphate + D-Glyceraldehyde 3-phosphate <=> D-Erythrose 4-phosphate + D-Fructose 6-phosphate (R08575, EC 2.2.1.2). Catalysed by transaldolase / glucose-6-phosphate isomerase: GN304_02620.
Step 8: D-Erythrose 4-phosphate + D-Xylulose 5-phosphate <=> D-Fructose 6-phosphate + D-Glyceraldehyde 3-phosphate. D-Fructose 6-phosphate + D-Glyceraldehyde 3-phosphate <=> D-Erythrose 4-phosphate + D-Xylulose 5-phosphate (R01067, EC 2.2.1.1). Catalysed by transketolase: tkt.
Step 9: D-Fructose 6-phosphate <=> alpha-D-Glucose 6-phosphate. alpha-D-Glucose 6-phosphate <=> D-Fructose 6-phosphate (R13199, EC 5.3.1.9). Catalysed by transaldolase / glucose-6-phosphate isomerase: GN304_02620.
Step 10: alpha-D-Glucose 6-phosphate <=> beta-D-Glucose 6-phosphate (R02739, EC 5.3.1.9). Catalysed by transaldolase / glucose-6-phosphate isomerase: GN304_02620.

[Reaction sequence 2]
Step 1: beta-D-Glucose 6-phosphate <=> D-Glucono-1,5-lactone 6-phosphate. Reaction R02736 (zwf), as in step 1 of reaction sequence 1.
Step 2: D-Glucono-1,5-lactone 6-phosphate <=> 6-Phospho-D-gluconate. Reaction R02035 (pgl, GN304_05245), as in step 2 of reaction sequence 1.
Step 3: 6-Phospho-D-gluconate <=> 2-Dehydro-3-deoxy-6-phospho-D-gluconate. 6-Phospho-D-gluconate <=> 2-Dehydro-3-deoxy-6-phospho-D-gluconate + H2O (R02036, EC 4.2.1.12). Catalysed by phosphogluconate dehydratase: GN304_06870.
Step 4: 2-Dehydro-3-deoxy-6-phospho-D-gluconate <=> D-Glyceraldehyde 3-phosphate + Pyruvate (R05605, EC 4.1.2.14). Catalysed by 2-dehydro-3-deoxyphosphogluconate aldolase / (4S)-4-hydroxy-2-oxoglutarate aldolase: eda (GN304_06865).

[Reaction sequence 3 (genes listed for only part of it)]
Step 1: CO2 + D-Ribulose 1,5-bisphosphate <=> 3-Phospho-D-glycerate. Reaction R00024. No gene is listed for this step.
Step 2: 3-Phospho-D-glycerate <=> 3-Phospho-D-glyceroyl phosphate. ATP + 3-Phospho-D-glycerate <=> ADP + 3-Phospho-D-glyceroyl phosphate (R01512, EC 2.7.2.3). Catalysed by phosphoglycerate kinase: pgk (GN304_07400).
Step 3: 3-Phospho-D-glyceroyl phosphate <=> D-Glyceraldehyde 3-phosphate. D-Glyceraldehyde 3-phosphate + Orthophosphate + NAD+ <=> 3-Phospho-D-glyceroyl phosphate + NADH + H+ (R01061, EC 1.2.1.12). Catalysed by glyceraldehyde 3-phosphate dehydrogenase (phosphorylating): gap (GN304_07405).
Step 4: D-Glyceraldehyde 3-phosphate <=> Glycerone phosphate (R01015, EC 5.3.1.1). Catalysed by triosephosphate isomerase (TIM): tpiA (GN304_04035).
Step 5: D-Glyceraldehyde 3-phosphate + Glycerone phosphate <=> D-Fructose 1,6-bisphosphate. D-Fructose 1,6-bisphosphate <=> Glycerone phosphate + D-Glyceraldehyde 3-phosphate (R01068, EC 4.1.2.13). Catalysed by fructose-bisphosphate aldolase, class II: fbaA (GN304_08075).
Step 6: D-Fructose 1,6-bisphosphate <=> D-Fructose 6-phosphate. D-Fructose 1,6-bisphosphate + H2O <=> D-Fructose 6-phosphate + Orthophosphate (R00762, EC 3.1.3.11). Catalysed by fructose-1,6-bisphosphatase II / sedoheptulose-1,7-bisphosphatase: glpX (GN304_00945).
Step 7: D-Fructose 6-phosphate + D-Glyceraldehyde 3-phosphate <=> D-Erythrose 4-phosphate + D-Xylulose 5-phosphate. Reaction R01067 (tkt), as in step 8 of reaction sequence 1.
Step 8: D-Erythrose 4-phosphate + Glycerone phosphate <=> Sedoheptulose 1,7-bisphosphate. Sedoheptulose 1,7-bisphosphate <=> Glycerone phosphate + D-Erythrose 4-phosphate (R01829, EC 4.1.2.13). Catalysed by fructose-bisphosphate aldolase, class II: fbaA.
Step 9: From the product of step 7: D-Erythrose 4-phosphate + D-Fructose 6-phosphate <=> Sedoheptulose 7-phosphate + D-Glyceraldehyde 3-phosphate. Reaction R08575 (GN304_02620), as in step 7 of reaction sequence 1.
Step 10: From the product of step 8: Sedoheptulose 1,7-bisphosphate <=> Sedoheptulose 7-phosphate. Sedoheptulose 1,7-bisphosphate + H2O <=> Sedoheptulose 7-phosphate + Orthophosphate (R01845, EC 3.1.3.11, 3.1.3.37). Catalysed by fructose-1,6-bisphosphatase II / sedoheptulose-1,7-bisphosphatase: glpX.
Step 11: Sedoheptulose 7-phosphate + D-Glyceraldehyde 3-phosphate <=> D-Ribose 5-phosphate + D-Xylulose 5-phosphate. Reaction R01641 (tkt), as in step 6 of reaction sequence 1.
Step 12: D-Ribose 5-phosphate <=> D-Ribulose 5-phosphate. Reaction R01056 (rpiA), as in step 5 of reaction sequence 1.
Step 13: From the product of step 11: D-Xylulose 5-phosphate <=> D-Ribulose 5-phosphate. Reaction R01529 (rpe), as in step 4 of reaction sequence 1.
Step 14: D-Ribulose 5-phosphate <=> D-Ribulose 1,5-bisphosphate. Reaction R01523. No gene is listed for this step.

[Reaction sequence 4]
Step 1: Sulfate <=> Adenylyl sulfate. ATP + Sulfate <=> Diphosphate + Adenylyl sulfate (R00529, EC 2.7.7.4). Catalysed by bifunctional enzyme CysN/CysC: cysC (GN304_01215); sulfate adenylyltransferase subunit 2: cysD (GN304_01210).
Step 2: Adenylyl sulfate <=> 3'-Phosphoadenylyl sulfate. ATP + Adenylyl sulfate <=> ADP + 3'-Phosphoadenylyl sulfate (R00509, EC 2.7.1.25). Catalysed by bifunctional enzyme CysN/CysC: cysC.
Step 3: 3'-Phosphoadenylyl sulfate <=> Sulfite. Thioredoxin + 3'-Phosphoadenylyl sulfate <=> Thioredoxin disulfide + Sulfite + Adenosine 3',5'-bisphosphate (R02021, EC 1.8.4.8). Catalysed by phosphoadenosine phosphosulfate reductase: GN304_01205.
Step 4: Sulfite <=> Hydrogen sulfide. Hydrogen sulfide + 3 NADP+ + 3 H2O <=> Sulfite + 3 NADPH + 3 H+ (R00858, EC 1.8.1.2). Catalysed by sulfite reductase (NADPH) hemoprotein beta-component: GN304_00825.

[Further reactions]
* Acetyl-CoA <=> Malonyl-CoA. ATP + Acetyl-CoA + HCO3- <=> ADP + Orthophosphate + Malonyl-CoA (R00742, EC 6.4.1.2). Catalysed by acetyl-CoA carboxylase, biotin carboxylase subunit: accC (GN304_02100); acetyl-CoA carboxylase carboxyl transferase subunit alpha: GN304_03120; acetyl-CoA carboxylase carboxyl transferase subunit beta: GN304_01245; acetyl-CoA carboxylase biotin carboxyl carrier protein: GN304_02095.
* Fumarate <=> (S)-Malate. (S)-Malate <=> Fumarate + H2O (R01082, EC 4.2.1.2). Catalysed by fumarate hydratase, class II: fumC (GN304_02350).
* Phosphoenolpyruvate <=> Oxaloacetate. Orthophosphate + Oxaloacetate <=> H2O + Phosphoenolpyruvate + CO2 (R00345, EC 4.1.1.31). Catalysed by phosphoenolpyruvate carboxylase: GN304_05445.
* Isocitrate <=> cis-Aconitate. Isocitrate <=> cis-Aconitate + H2O (R01900, EC 4.2.1.3). Catalysed by aconitate hydratase: acnA (GN304_02730).
* cis-Aconitate <=> Citrate. Citrate <=> cis-Aconitate + H2O (R01325, EC 4.2.1.3). Catalysed by aconitate hydratase: acnA.
* Oxaloacetate + Acetyl-CoA <=> Citrate. Citrate + CoA <=> Acetyl-CoA + H2O + Oxaloacetate (R00351, EC 2.3.3.1). Catalysed by citrate synthase: GN304_02725.
* 2-Oxoglutarate <=> L-Glutamate. L-Glutamate + NADP+ + H2O <=> 2-Oxoglutarate + Ammonia + NADPH + H+ (R00248, EC 1.4.1.13). Catalysed by glutamate synthase (NADPH) large chain: gltB (GN304_03385); glutamate synthase (NADPH) small chain: GN304_03380.
* 5-Oxopentanoate <=> Glutarate. 5-Oxopentanoate + NAD+ + H2O <=> Glutarate + NADH + H+ (R02401, EC 1.2.1.20). Catalysed by succinate-semialdehyde dehydrogenase / glutarate-semialdehyde dehydrogenase: GN304_08240.
* Glycine <=> L-Serine. 5,10-Methylenetetrahydrofolate + Glycine + H2O <=> Tetrahydrofolate + L-Serine (R00945, EC 2.1.2.1). Catalysed by glycine hydroxymethyltransferase: GN304_04180.
* D-Glycerate <=> 2-Phospho-D-glycerate. D-Glycerate + ATP <=> 2-Phospho-D-glycerate + ADP (R08572, EC 2.7.1.165). Catalysed by glycerate 2-kinase: GN304_01720.
* 2-Phospho-D-glycerate <=> Phosphoenolpyruvate. 2-Phospho-D-glycerate <=> Phosphoenolpyruvate + H2O (R00658, EC 4.2.1.11). Catalysed by enolase 1/2/3: GN304_04010.
* (3S)-3-Hydroxyadipyl-CoA <=> 3-Oxoadipyl-CoA. (3S)-3-Hydroxyadipyl-CoA + NAD+ <=> 3-Oxoadipyl-CoA + NADH + H+ (R06941, EC 1.1.1.157). Catalysed by 3-hydroxybutyryl-CoA dehydrogenase: GN304_01135.
* 10-Formyltetrahydrofolate <=> 5,10-Methenyltetrahydrofolate. 5,10-Methenyltetrahydrofolate + H2O <=> 10-Formyltetrahydrofolate + H+ (R01655, EC 3.5.4.9). Catalysed by methylenetetrahydrofolate dehydrogenase (NADP+) / methenyltetrahydrofolate cyclohydrolase: folD (GN304_01665).
* 5,10-Methenyltetrahydrofolate <=> 5,10-Methylenetetrahydrofolate. 5,10-Methylenetetrahydrofolate + NADP+ <=> 5,10-Methenyltetrahydrofolate + NADPH (R01220, EC 1.5.1.5). Catalysed by methylenetetrahydrofolate dehydrogenase (NADP+) / methenyltetrahydrofolate cyclohydrolase: folD.
* 5,10-Methylenetetrahydrofolate <=> 5-Methyltetrahydrofolate. 5-Methyltetrahydrofolate + NAD+ <=> 5,10-Methylenetetrahydrofolate + NADH + H+ (R07168, EC 1.5.1.54). Catalysed by methylenetetrahydrofolate reductase (NADH): metF (GN304_07730).
* L-Aspartate <=> 4-Phospho-L-aspartate. ATP + L-Aspartate <=> ADP + 4-Phospho-L-aspartate (R00480, EC 2.7.2.4). Catalysed by aspartate kinase: GN304_05235.
* 4-Phospho-L-aspartate <=> L-Aspartate 4-semialdehyde. L-Aspartate 4-semialdehyde + Orthophosphate + NADP+ <=> 4-Phospho-L-aspartate + NADPH + H+ (R02291, EC 1.2.1.11). Catalysed by aspartate-semialdehyde dehydrogenase: GN304_01295.
* (Z)-But-2-ene-1,2,3-tricarboxylate <=> (2S,3R)-3-Hydroxybutane-1,2,3-tricarboxylate. (2S,3R)-3-Hydroxybutane-1,2,3-tricarboxylate <=> (Z)-But-2-ene-1,2,3-tricarboxylate + H2O (R04425, EC 4.2.1.99). Catalysed by aconitate hydratase A / 2-methylisocitrate dehydratase: acnA.
* Pyruvate <=> Phosphoenolpyruvate. ATP + Pyruvate <=> ADP + Phosphoenolpyruvate (R00200, EC 2.7.1.40). Catalysed by pyruvate kinase: pyk (GN304_03780).
* Pyruvate <=> Acetyl-CoA. Pyruvate + CoA + NAD+ <=> Acetyl-CoA + CO2 + NADH + H+ (R00209, EC 1.2.1.104). Catalysed by pyruvate dehydrogenase E1 component subunit alpha: pdhA (GN304_04065); pyruvate dehydrogenase E1 component subunit beta: GN304_04070; dihydrolipoyl dehydrogenase: lpdA (GN304_04080); pyruvate dehydrogenase E2 component (dihydrolipoyllysine-residue acetyltransferase): GN304_04075.
* Succinate semialdehyde <=> Succinate. Succinate semialdehyde + NAD+ + H2O <=> Succinate + NADH + H+ (R00713, EC 1.2.1.16). Catalysed by succinate-semialdehyde dehydrogenase / glutarate-semialdehyde dehydrogenase: GN304_08240.
* Succinate semialdehyde <=> Succinate. Succinate semialdehyde + NADP+ + H2O <=> Succinate + NADPH + H+ (R00714, EC 1.2.1.16, 1.2.1.79). Catalysed by succinate-semialdehyde dehydrogenase / glutarate-semialdehyde dehydrogenase: GN304_08240.
* (S)-3-Hydroxybutanoyl-CoA <=> Acetoacetyl-CoA. (S)-3-Hydroxybutanoyl-CoA + NADP+ <=> Acetoacetyl-CoA + NADPH + H+ (R01976, EC 1.1.1.157). Catalysed by 3-hydroxybutyryl-CoA dehydrogenase: GN304_01135.
* L-Glutamate <=> L-Glutamine. 2 L-Glutamate + NADP+ <=> L-Glutamine + 2-Oxoglutarate + NADPH + H+ (R00114, EC 1.4.1.13). Catalysed by glutamate synthase (NADPH) large chain: gltB; glutamate synthase (NADPH) small chain: GN304_03380.
* 2-Oxoglutarate <=> Succinyl-CoA. 2-Oxoglutarate + CoA + NAD+ <=> Succinyl-CoA + CO2 + NADH + H+ (R08549, EC 1.2.1.105). Catalysed by 2-oxoglutarate dehydrogenase E1 component: GN304_01285; dihydrolipoyl dehydrogenase: lpdA; 2-oxoglutarate dehydrogenase E2 component (dihydrolipoamide succinyltransferase): sucB (GN304_00030).
* L-Glutamate <=> L-Glutamyl-tRNA(Glu). tRNA(Glu) + L-Glutamate + ATP <=> L-Glutamyl-tRNA(Glu) + Diphosphate + AMP (R05578, EC 6.1.1.17). Catalysed by glutamyl-tRNA synthetase: GN304_02045, GN304_03020.
* 5-Aminolevulinate <=> Porphobilinogen. 2 5-Aminolevulinate <=> Porphobilinogen + 2 H2O (R00036, EC 4.2.1.24). Catalysed by porphobilinogen synthase: hemB (GN304_04160).
* Porphobilinogen <=> Hydroxymethylbilane. 4 Porphobilinogen + H2O <=> Hydroxymethylbilane + 4 Ammonia (R00084, EC 2.5.1.61). Catalysed by hydroxymethylbilane synthase: hemC (GN304_03525).
* Hydroxymethylbilane <=> Uroporphyrinogen III. Hydroxymethylbilane <=> Uroporphyrinogen III + H2O (R03165, EC 4.2.1.75). Catalysed by uroporphyrinogen-III synthase: GN304_03530.
* Uroporphyrinogen III <=> Precorrin 2. 2 S-Adenosyl-L-methionine + Uroporphyrinogen III <=> 2 S-Adenosyl-L-homocysteine + Precorrin 2 (R03194, EC 2.1.1.107). Catalysed by uroporphyrin-III C-methyltransferase / precorrin-2 dehydrogenase / sirohydrochlorin ferrochelatase: cobA (GN304_00815).
* Precorrin 2 <=> Sirohydrochlorin. Precorrin 2 + NAD+ <=> Sirohydrochlorin + NADH + H+ (R03947, EC 1.3.1.76). Catalysed by uroporphyrin-III C-methyltransferase / precorrin-2 dehydrogenase / sirohydrochlorin ferrochelatase: cobA.
* Isocitrate <=> 2-Oxoglutarate. Isocitrate + NAD+ <=> 2-Oxoglutarate + CO2 + NADH + H+ (R00709, EC 1.1.1.41). Catalysed by isocitrate dehydrogenase (NAD+): GN304_02720.
* 3-Phospho-D-glycerate <=> 3-Phosphonooxypyruvate. 3-Phospho-D-glycerate + NAD+ <=> 3-Phosphonooxypyruvate + NADH + H+ (R01513, EC 1.1.1.95). Catalysed by D-3-phosphoglycerate dehydrogenase / 2-oxoglutarate reductase: serA (GN304_03870).
* D-Ribose 5-phosphate <=> 5-Phospho-alpha-D-ribose 1-diphosphate. ATP + D-Ribose 5-phosphate <=> AMP + 5-Phospho-alpha-D-ribose 1-diphosphate (R01049, EC 2.7.6.1). Catalysed by ribose-phosphate pyrophosphokinase: prs (GN304_08625).
* L-Serine <=> O-Acetyl-L-serine. L-Serine + Acetyl-CoA <=> O-Acetyl-L-serine + CoA (R00586, EC 2.3.1.30). Catalysed by serine O-acetyltransferase: cysE (GN304_06910).
* Hydrogen sulfide + O-Acetyl-L-serine <=> Acetate + L-Cysteine. O-Acetyl-L-serine + Hydrogen sulfide <=> L-Cysteine + Acetate (R00897, EC 2.5.1.47). Catalysed by cysteine synthase: cysK (GN304_00855), GN304_02220.
* L-Serine <=> 5,10-Methylenetetrahydromethanopterin. L-Serine + 5,6,7,8-Tetrahydromethanopterin <=> 5,10-Methylenetetrahydromethanopterin + Glycine + H2O (R09099, EC 2.1.2.1). Catalysed by glycine hydroxymethyltransferase: GN304_04180.
* 2-Phospho-D-glycerate <=> 3-Phospho-D-glycerate (R01518, EC 5.4.2.11). Catalysed by 2,3-bisphosphoglycerate-dependent phosphoglycerate mutase: gpmA (GN304_02710), gpmA (GN304_04385).
* alpha-D-Glucose 6-phosphate <=> beta-D-Fructose 6-phosphate (R02740, EC 5.3.1.9). Catalysed by transaldolase / glucose-6-phosphate isomerase: GN304_02620.
* S-(Hydroxymethyl)glutathione <=> S-Formylglutathione. S-(Hydroxymethyl)glutathione + NAD+ <=> S-Formylglutathione + NADH + H+ (R06983, EC 1.1.1.284). Catalysed by S-(hydroxymethyl)glutathione dehydrogenase / alcohol dehydrogenase: GN304_04855.
* S-Formylglutathione <=> Formate. S-Formylglutathione + H2O <=> Formate + Glutathione (R00527, EC 3.1.2.12). Catalysed by S-formylglutathione hydrolase: fghA (GN304_04850).
* D-Gluconic acid <=> 6-Phospho-D-gluconate. ATP + D-Gluconic acid <=> ADP + 6-Phospho-D-gluconate (R01737, EC 2.7.1.12). Catalysed by gluconokinase: GN304_02645.
* D-Gluconic acid <=> 2-Keto-D-gluconic acid. D-Gluconic acid + FAD <=> 2-Keto-D-gluconic acid + FADH2 (R01741, EC 1.1.99.3). Catalysed by gluconate 2-dehydrogenase alpha chain: GN304_08205; gluconate 2-dehydrogenase gamma chain: GN304_08200.
* L-Aspartate 4-semialdehyde <=> (2S,4S)-4-Hydroxy-2,3,4,5-tetrahydrodipicolinate. L-Aspartate 4-semialdehyde + Pyruvate <=> (2S,4S)-4-Hydroxy-2,3,4,5-tetrahydrodipicolinate + H2O (R10147, EC 4.3.3.7). Catalysed by 4-hydroxy-tetrahydrodipicolinate synthase: GN304_03890, GN304_08260.
* Ammonia <=> L-Glutamine. ATP + L-Glutamate + Ammonia <=> ADP + Orthophosphate + L-Glutamine (R00253, EC 6.3.1.2). Catalysed by glutamine synthetase: glnA (GN304_00135).
* 3'-Phosphoadenylyl sulfate <=> Adenylyl sulfate. 3'-Phosphoadenylyl sulfate + H2O <=> Adenylyl sulfate + Orthophosphate (R00508, EC 3.1.3.7). Catalysed by 3'(2'), 5'-bisphosphate nucleotidase: GN304_06325.
* O-Succinyl-L-homoserine + Hydrogen sulfide <=> L-Homocysteine + Succinate (R01288, EC 2.5.1.-). Catalysed by O-succinylhomoserine sulfhydrylase: metZ (GN304_02465).
* D-Glucose 1-phosphate <=> UDP-glucose. UTP + D-Glucose 1-phosphate <=> Diphosphate + UDP-glucose (R00289, EC 2.7.7.9). Catalysed by UTP--glucose-1-phosphate uridylyltransferase: galU (GN304_05270).
* UDP-glucose <=> UDP-glucuronate. UDP-glucose + H2O + 2 NAD+ <=> UDP-glucuronate + 2 NADH + 2 H+ (R00286, EC 1.1.1.22). Catalysed by UDPglucose 6-dehydrogenase: GN304_08405.
* O-Phospho-L-serine <=> L-Serine. O-Phospho-L-serine + H2O <=> L-Serine + Orthophosphate (R00582, EC 3.1.3.3). Catalysed by phosphoserine phosphatase: serB (GN304_00085).
* (R)-Lactate <=> Pyruvate. (R)-Lactate + NAD+ <=> Pyruvate + NADH + H+ (R00704, EC 1.1.1.28). Catalysed by D-lactate dehydrogenase (quinone): GN304_08125.
* Ethanol <=> Acetaldehyde. Ethanol + NADP+ <=> Acetaldehyde + NADPH + H+ (R00746, EC 1.1.1.2). Catalysed by alcohol dehydrogenase (NADP+): GN304_07350.
* Ethanol <=> Acetaldehyde. Ethanol + NAD+ <=> Acetaldehyde + NADH + H+ (R00754, EC 1.1.1.1). Catalysed by S-(hydroxymethyl)glutathione dehydrogenase / alcohol dehydrogenase: GN304_04855.
* D-Fructose 1-phosphate <=> Glycerone phosphate. D-Fructose 1-phosphate <=> Glycerone phosphate + D-Glyceraldehyde (R02568, EC 4.1.2.13). Catalysed by fructose-bisphosphate aldolase, class II: fbaA.
* alpha-D-Glucose <=> beta-D-Glucose (R01602, EC 5.1.3.3). Catalysed by aldose 1-epimerase: GN304_03415, GN304_06915.
* beta-D-Glucose <=> D-Glucono-1,5-lactone. beta-D-Glucose + NAD+ <=> D-Glucono-1,5-lactone + NADH + H+ (R01520, EC 1.1.1.47). Catalysed by glucose 1-dehydrogenase: GN304_04870.
* D-Glucono-1,5-lactone <=> D-Gluconic acid. D-Glucono-1,5-lactone + H2O <=> D-Gluconic acid (R01519, EC 3.1.1.17). Catalysed by gluconolactonase: GN304_02700.
* beta-D-Glucose <=> D-Glucono-1,5-lactone. beta-D-Glucose + NADP+ <=> D-Glucono-1,5-lactone + NADPH + H+ (R01521, EC 1.1.1.47). Catalysed by glucose 1-dehydrogenase: GN304_04870.
* beta-D-Glucose <=> beta-D-Glucose 6-phosphate. ATP + beta-D-Glucose <=> ADP + beta-D-Glucose 6-phosphate (R01600, EC 2.7.1.2). Catalysed by glucokinase: glk (GN304_04590).
* alpha-D-Glucose <=> alpha-D-Glucose 6-phosphate. ATP + alpha-D-Glucose <=> ADP + alpha-D-Glucose 6-phosphate (R01786, EC 2.7.1.2). Catalysed by glucokinase: glk.
* Pyridoxamine <=> Pyridoxal. Pyridoxamine + H2O + Oxygen <=> Pyridoxal + Ammonia + Hydrogen peroxide (R01710, EC 1.4.3.5). Catalysed by pyridoxamine 5'-phosphate oxidase: pdxH (GN304_02185).
* Pyridoxine <=> Pyridoxal. Pyridoxine + Oxygen <=> Pyridoxal + Hydrogen peroxide (R01711, EC 1.4.3.5). Catalysed by pyridoxamine 5'-phosphate oxidase: pdxH.
* L-Homoserine <=> O-Phospho-L-homoserine. ATP + L-Homoserine <=> ADP + O-Phospho-L-homoserine (R01771, EC 2.7.1.39). Catalysed by homoserine kinase type II: GN304_05825.
* O-Phospho-L-homoserine <=> L-Threonine. O-Phospho-L-homoserine + H2O <=> L-Threonine + Orthophosphate (R01466, EC 4.2.3.1). Catalysed by threonine synthase: GN304_03465.
* L-Threonine <=> Glycine. L-Threonine <=> Glycine + Acetaldehyde (R00751, EC 4.1.2.48). Catalysed by threonine aldolase: GN304_01660.
* L-Homoserine <=> L-Aspartate 4-semialdehyde. L-Homoserine + NAD+ <=> L-Aspartate 4-semialdehyde + NADH + H+ (R01773, EC 1.1.1.3). Catalysed by homoserine dehydrogenase: GN304_00950.
* L-Homoserine <=> L-Aspartate 4-semialdehyde. L-Homoserine + NADP+ <=> L-Aspartate 4-semialdehyde + NADPH + H+ (R01775, EC 1.1.1.3). Catalysed by homoserine dehydrogenase: GN304_00950.
* L-Homoserine <=> O-Succinyl-L-homoserine. Succinyl-CoA + L-Homoserine <=> CoA + O-Succinyl-L-homoserine (R01777, EC 2.3.1.46). Catalysed by homoserine O-acetyltransferase/O-succinyltransferase: GN304_05985.
* 2,4-Diketo-3-deoxy-L-fuconate <=> (S)-Lactate. 2,4-Diketo-3-deoxy-L-fuconate + H2O <=> (S)-Lactate + Pyruvate (R10691, EC 3.7.1.26). Catalysed by 2,4-didehydro-3-deoxy-L-rhamnonate hydrolase: GN304_05570.
* epsilon-Caprolactone <=> 6-Hydroxyhexanoic acid. epsilon-Caprolactone + H2O <=> 6-Hydroxyhexanoic acid (R03751, EC 3.1.1.17). Catalysed by gluconolactonase: GN304_02700.
* N-Succinyl-LL-2,6-diaminoheptanedioate <=> LL-2,6-Diaminoheptanedioate. N-Succinyl-LL-2,6-diaminoheptanedioate + H2O <=> Succinate + LL-2,6-Diaminoheptanedioate (R02734, EC 3.5.1.18). Catalysed by succinyl-diaminopimelate desuccinylase: dapE (GN304_03300).
* LL-2,6-Diaminoheptanedioate <=> meso-2,6-Diaminoheptanedioate (R02735, EC 5.1.1.7). Catalysed by diaminopimelate epimerase: GN304_07935.
* meso-2,6-Diaminoheptanedioate <=> L-Lysine. meso-2,6-Diaminoheptanedioate <=> L-Lysine + CO2 (R00451, EC 4.1.1.20). Catalysed by diaminopimelate decarboxylase: lysA (GN304_03735).
* O-Phospho-L-serine <=> 3-Phosphonooxypyruvate. O-Phospho-L-serine + 2-Oxoglutarate <=> 3-Phosphonooxypyruvate + L-Glutamate (R04173, EC 2.6.1.52). Catalysed by phosphoserine aminotransferase: GN304_07960.
* 2,3,4,5-Tetrahydrodipicolinate <=> (2S,4S)-4-Hydroxy-2,3,4,5-tetrahydrodipicolinate. 2,3,4,5-Tetrahydrodipicolinate + NAD+ + H2O <=> (2S,4S)-4-Hydroxy-2,3,4,5-tetrahydrodipicolinate + NADH + H+ (R04198, EC 1.17.1.8). Catalysed by 4-hydroxy-tetrahydrodipicolinate reductase: GN304_01345.
* 2,3,4,5-Tetrahydrodipicolinate <=> (2S,4S)-4-Hydroxy-2,3,4,5-tetrahydrodipicolinate. 2,3,4,5-Tetrahydrodipicolinate + NADP+ + H2O <=> (2S,4S)-4-Hydroxy-2,3,4,5-tetrahydrodipicolinate + NADPH + H+ (R04199, EC 1.17.1.8). Catalysed by 4-hydroxy-tetrahydrodipicolinate reductase: GN304_01345.
* 2,3,4,5-Tetrahydrodipicolinate <=> N-Succinyl-2-L-amino-6-oxoheptanedioate. Succinyl-CoA + 2,3,4,5-Tetrahydrodipicolinate + H2O <=> CoA + N-Succinyl-2-L-amino-6-oxoheptanedioate (R04365, EC 2.3.1.117). Catalysed by 2,3,4,5-tetrahydropyridine-2,6-dicarboxylate N-succinyltransferase: dapD (GN304_03295).
* N-Succinyl-LL-2,6-diaminoheptanedioate <=> N-Succinyl-2-L-amino-6-oxoheptanedioate. N-Succinyl-LL-2,6-diaminoheptanedioate + 2-Oxoglutarate <=> N-Succinyl-2-L-amino-6-oxoheptanedioate + L-Glutamate (R04475, EC 2.6.1.17). Catalysed by acetylornithine/N-succinyldiaminopimelate aminotransferase: GN304_08175.
* trans-3-Chloro-2-propene-1-ol <=> trans-3-Chloroallyl aldehyde. trans-3-Chloro-2-propene-1-ol + NAD+ <=> trans-3-Chloroallyl aldehyde + NADH + H+ (R05233, EC 1.1.1.1). Catalysed by S-(hydroxymethyl)glutathione dehydrogenase / alcohol dehydrogenase: GN304_04855.
* cis-3-Chloro-2-propene-1-ol <=> cis-3-Chloroallyl aldehyde. cis-3-Chloro-2-propene-1-ol + NAD+ <=> cis-3-Chloroallyl aldehyde + NADH + H+ (R05234, EC 1.1.1.1). Catalysed by S-(hydroxymethyl)glutathione dehydrogenase / alcohol dehydrogenase: GN304_04855.
* 1-Hydroxymethylnaphthalene <=> 1-Naphthaldehyde. 1-Hydroxymethylnaphthalene + NAD+ <=> 1-Naphthaldehyde + NADH + H+ (R06917, EC 1.1.1.1). Catalysed by S-(hydroxymethyl)glutathione dehydrogenase / alcohol dehydrogenase: GN304_04855.
* (2-Naphthyl)methanol <=> 2-Naphthaldehyde. (2-Naphthyl)methanol + NAD+ <=> 2-Naphthaldehyde + NADH + H+ (R06927, EC 1.1.1.1). Catalysed by S-(hydroxymethyl)glutathione dehydrogenase / alcohol dehydrogenase: GN304_04855.
* Trinitrotoluene <=> 4-Hydroxylamino-2,6-dinitrotoluene. Trinitrotoluene + 2 NADPH + 2 H+ <=> 4-Hydroxylamino-2,6-dinitrotoluene + 2 NADP+ + H2O (R08014, EC 1.-.-.-). Catalysed by nitroreductase / dihydropteridine reductase: nfsB (GN304_04405); N-ethylmaleimide reductase: GN304_07375.
* Trinitrotoluene <=> 4-Hydroxylamino-2,6-dinitrotoluene. Trinitrotoluene + 2 NADH + 2 H+ <=> 4-Hydroxylamino-2,6-dinitrotoluene + 2 NAD+ + H2O (R08017, EC 1.-.-.-). Catalysed by nitroreductase / dihydropteridine reductase: nfsB; N-ethylmaleimide reductase: GN304_07375.
* Trinitrotoluene <=> 2-Hydroxylamino-4,6-dinitrotoluene. Trinitrotoluene + 2 NADH + 2 H+ <=> 2-Hydroxylamino-4,6-dinitrotoluene + 2 NAD+ + H2O (R08042, EC 1.-.-.-). Catalysed by nitroreductase / dihydropteridine reductase: nfsB; N-ethylmaleimide reductase: GN304_07375.
* Ethanol <=> Acetaldehyde. Ethanol + Ubiquinone <=> Acetaldehyde + Ubiquinol (R09479, EC 1.1.5.5). Catalysed by alcohol dehydrogenase (quinone), cytochrome c subunit: GN304_08210.

[Other genes on the map]
* GN304_00580: 2Fe-2S iron-sulfur cluster binding domain-containing protein [K04755]

The pathway described above: Microbial metabolism in diverse environments - Bombella sp. ESL0368
KEGG pathway bob01120
Class: Pathway map

[Modules complete in this genome]
* Pentose phosphate pathway (Pentose phosphate cycle) (M00004)
* Pentose phosphate pathway, oxidative phase, glucose-6P => ribulose-5P (M00006)
* Pentose phosphate pathway, non-oxidative phase, fructose-6P => ribose-5P (M00007)
* Entner-Doudoroff pathway, glucose-6P => glyceraldehyde-3P + pyruvate (M00008)

[Related pathways]
* Glycolysis / Gluconeogenesis; Citrate cycle (TCA cycle); Pentose phosphate pathway; Fructose and mannose metabolism; Ascorbate and aldarate metabolism; Purine metabolism; Glycine, serine and threonine metabolism; Lysine biosynthesis; Lysine degradation; Tyrosine metabolism; Phenylalanine metabolism; Benzoate degradation; Inositol phosphate metabolism; Pyruvate metabolism; Chloroalkane and chloroalkene degradation; Naphthalene degradation; Glyoxylate and dicarboxylate metabolism; Nitrotoluene degradation; Methane metabolism; Carbon fixation by Calvin cycle; Other carbon fixation pathways; Vitamin B6 metabolism; Nicotinate and nicotinamide metabolism; Nitrogen metabolism; Sulfur metabolism
